One subsystem of KBase model GCF_000214665.1, a genome-scale metabolic model of Methylomonas methanica MC09: 11 reactions and 8 genes.
The model file names no subsystems; reactions are grouped by the subsystem or pathway that their identifiers have in BiGG, VMH, KEGG or MetaCyc, so a group may be only a fragment of its pathway.

- ATP + PAN <-> ADP + H+ + 4-phosphopantothenate in the cytosol. ATP:pantothenate 4'-phosphotransferase (EC 2.7.1.33), encoded by METME_RS08435. KEGG R03018.
- CTP + L-Cysteine + 4-phosphopantothenate -> PPi + CMP + 2 H+ + (R)-4'-Phosphopantothenoyl-L-cysteine in the cytosol. (R)-4'-Phosphopantothenate:L-cysteine ligase (EC 6.3.2.5), encoded by METME_RS16660. KEGG R04231.
- H+ + (R)-4'-Phosphopantothenoyl-L-cysteine -> CO2 + Phosphopantetheine in the cytosol. N-[(R)-4'-Phosphopantothenoyl]-L-cysteine carboxy-lyase (EC 4.1.1.36), encoded by METME_RS16660. KEGG R03269.
- ATP + Phosphopantetheine <-> PPi + Dephospho-CoA in the cytosol. ATP:pantetheine-4'-phosphate adenylyltransferase (EC 2.7.7.3), encoded by METME_RS20700. KEGG R03035.
- ATP + Dephospho-CoA -> ADP + CoA + H+ in the cytosol. ATP:dephospho-CoA 3'-phosphotransferase (EC 2.7.1.24), encoded by METME_RS02300. KEGG R00130.
- ATP + L-Cysteine + 4-phosphopantothenate -> PPi + AMP + 2 H+ + (R)-4'-Phosphopantothenoyl-L-cysteine in the cytosol. (R)-4'-Phosphopantothenate:L-cysteine ligase (EC 6.3.2.5, 6.3.2.51), encoded by METME_RS16660. KEGG R04230.
- NADP + Pantoate <-> NADPH + H+ + 2-Dehydropantoate in the cytosol. (R)-Pantoate:NADP+ 2-oxidoreductase (EC 1.1.1.169), encoded by METME_RS04795 or METME_RS00410. KEGG R02472.
- H2O + 3-Methyl-2-oxobutanoate + 5-10-Methylenetetrahydrofolate <-> Tetrahydrofolate + 2-Dehydropantoate in the cytosol. 5,10-Methylenetetrahydrofolate:3-methyl-2-oxobutanoate hydroxymethyltransferase (EC 2.1.2.11), encoded by METME_RS01735. KEGG R01226.
- NADPH + H+ + ALCTT <-> NADP + 2,3-Dihydroxy-isovalerate in the cytosol. 2,3-Dihydroxy-3-methylbutanoate:NADP+ oxidoreductase (isomerizing) (EC 1.1.1.86), encoded by METME_RS04795. KEGG R03051.
- 2,3-Dihydroxy-isovalerate -> H2O + 3-Methyl-2-oxobutanoate in the cytosol. 2,3-Dihydroxy-3-methylbutanoate hydro-lyase (EC 4.2.1.9), encoded by METME_RS12890. KEGG R01209.
- CoA + apo-ACP -> Adenosine 3-5-bisphosphate + ACP in the cytosol. CoA:apo-[acyl-carrier-protein] pantetheinephosphotransferase (EC 2.7.8.-, 2.7.8.7), no gene assigned. KEGG R01625.

Genes: METME_RS16660, METME_RS12890, METME_RS02300, METME_RS20700, METME_RS08435, METME_RS04795, METME_RS00410, METME_RS01735

Subsystem: Pantothenate and CoA biosynthesis